Caprolactam degradation in Nitrobacter hamburgensis (strain X14 / DSM 10229)
Subsystem of Path2Models BMID000000141652, a genome-scale metabolic model of Nitrobacter hamburgensis (strain X14 / DSM 10229). It holds 2 reactions and 6 genes.
The model assigns no subsystems; reactions are grouped by the KEGG pathway of their KEGG reaction, so a group may be only a fragment of its pathway. Arrows are two-way because the pipeline did not curate directions.

- H2O + 2,3-didehydroadipoyl-CoA <=> 3-hydroxyadipyl-CoA in the intracellular. (3S)-3-hydroxyacyl-CoA hydro-lyase (EC 4.2.1.17), encoded by Nham_2557 or Nham_2662 or Nham_1087. KEGG R06942.
- H(+) + NADH(2-) + 3-oxoadipyl-CoA(5-) <=> 3-hydroxyadipyl-CoA + NAD(+) in the intracellular. (S)-3-hydroxyacyl-CoA:NAD+ oxidoreductase (EC 1.1.1.157, 1.1.1.35), encoded by Nham_3479 or Nham_1087 or MetaCyc_GHP7_363_MONOMER or MetaCyc_GHP7_1106_MONOMER. KEGG R06941.

Genes: Nham_2557, Nham_2662, Nham_1087, Nham_3479, MetaCyc_GHP7_363_MONOMER, MetaCyc_GHP7_1106_MONOMER